Pathway: Arginine biosynthesis - Cereibacter sphaeroides 2.4.1
KEGG pathway rsp00220
Organism: Cereibacter sphaeroides 2.4.1 (Prokaryotes > Bacteria > Alphaproteobacteria > Cereibacter)
Projected from a reference pathway through KEGG orthologs, so not all of it need apply to this organism.
Class: Metabolism > Amino acid metabolism

[Ornithine biosynthesis, glutamate => ornithine (module M00028, complete in this genome)]
1. L-Glutamate => N-Acetyl-L-glutamate. Acetyl-CoA + L-Glutamate <=> CoA + N-Acetyl-L-glutamate (R00259, EC 2.3.1.1). Catalysed by glutamate N-acetyltransferase / amino-acid N-acetyltransferase: argJ (RSP_1167).
2. N-Acetyl-L-glutamate => N-Acetyl-L-glutamate 5-phosphate. ATP + N-Acetyl-L-glutamate <=> ADP + N-Acetyl-L-glutamate 5-phosphate (R02649, EC 2.7.2.8). Catalysed by acetylglutamate kinase: argB (RSP_1068).
3. N-Acetyl-L-glutamate 5-phosphate => N-Acetyl-L-glutamate 5-semialdehyde. N-Acetyl-L-glutamate 5-semialdehyde + Orthophosphate + NADP+ <=> N-Acetyl-L-glutamate 5-phosphate + NADPH + H+ (R03443, EC 1.2.1.38). Catalysed by N-acetyl-gamma-glutamyl-phosphate reductase: argC (RSP_2946).
4. N-Acetyl-L-glutamate 5-semialdehyde => N-Acetylornithine. N-Acetylornithine + 2-Oxoglutarate <=> N-Acetyl-L-glutamate 5-semialdehyde + L-Glutamate (R02283, EC 2.6.1.11). Catalysed by acetylornithine/N-succinyldiaminopimelate aminotransferase: argD (RSP_2008).
5. N-Acetylornithine => L-Ornithine. N-Acetylornithine + H2O <=> Acetate + L-Ornithine (R00669, EC 3.5.1.16). Catalysed by acetylornithine deacetylase: argE (RSP_0237). Alternatively: N-Acetylornithine + L-Glutamate <=> L-Ornithine + N-Acetyl-L-glutamate (R02282, EC 2.3.1.35). Catalysed by glutamate N-acetyltransferase / amino-acid N-acetyltransferase: argJ.

[Arginine biosynthesis, ornithine => arginine (module M00844, complete in this genome)]
1. Carbamoyl phosphate + L-Ornithine => L-Citrulline. Carbamoyl phosphate + L-Ornithine <=> Orthophosphate + L-Citrulline (R01398, EC 2.1.3.3). Catalysed by ornithine carbamoyltransferase: argF (RSP_2009).
2. L-Citrulline + L-Aspartate => N-(L-Arginino)succinate. ATP + L-Citrulline + L-Aspartate <=> AMP + Diphosphate + N-(L-Arginino)succinate (R01954, EC 6.3.4.5). Catalysed by argininosuccinate synthase: argG (RSP_1212).
3. N-(L-Arginino)succinate => L-Arginine + Fumarate. N-(L-Arginino)succinate <=> Fumarate + L-Arginine (R01086, EC 4.3.2.1). Catalysed by argininosuccinate lyase: RSP_0726, RSP_3955.

[Ornithine-ammonia cycle (module M00978, partly present)]
1. Ammonia => L-Glutamine. ATP + L-Glutamate + Ammonia <=> ADP + Orthophosphate + L-Glutamine (R00253, EC 6.3.1.2). Catalysed by glutamine synthetase: glnA1 (RSP_0147), RSP_0375, RSP_0377, RSP_1568, glnA (RSP_2319).
2. L-Glutamine => Carbamoyl phosphate. 2 ATP + L-Glutamine + HCO3- + H2O <=> 2 ADP + Orthophosphate + L-Glutamate + Carbamoyl phosphate (R00575, EC 6.3.5.5). Catalysed by carbamoyl-phosphate synthase large subunit: carB (RSP_0818); carbamoyl-phosphate synthase small subunit: carA (RSP_1874).
3. Carbamoyl phosphate => L-Citrulline. Reaction R01398 (argF), as in step 1 of module M00844.
4. L-Citrulline => N-(L-Arginino)succinate. Reaction R01954 (argG), as in step 2 of module M00844.
5. N-(L-Arginino)succinate => L-Arginine. Reaction R01086 (RSP_0726, RSP_3955), as in step 3 of module M00844.
6. L-Arginine => CO2 + Ammonia. Reaction R13308. No gene is listed for this step.

[Further reactions]
* N-Acetyl-L-citrulline => L-Citrulline. N-Acetyl-L-citrulline + H2O <=> Acetate + L-Citrulline (R09107, EC 3.5.1.16). Catalysed by acetylornithine deacetylase: argE.
* L-Arginine => L-Ornithine + Urea. L-Arginine + H2O <=> L-Ornithine + Urea (R00551, EC 3.5.3.1). Catalysed by arginase: argI (RSP_2632).
* L-Glutamate <=> Ammonia. L-Glutamate + NAD+ + H2O <=> 2-Oxoglutarate + Ammonia + NADH + H+ (R00243, EC 1.4.1.3). Catalysed by glutamate dehydrogenase (NAD(P)+): RSP_0398.
* L-Glutamate <=> Ammonia. L-Glutamate + NADP+ + H2O <=> 2-Oxoglutarate + Ammonia + NADPH + H+ (R00248, EC 1.4.1.3). Catalysed by glutamate dehydrogenase (NAD(P)+): RSP_0398.
* L-Glutamine => Ammonia. L-Glutamine + H2O <=> L-Glutamate + Ammonia (R00256, EC 3.5.1.2, 6.3.5.5). Catalysed by carbamoyl-phosphate synthase large subunit: carB; carbamoyl-phosphate synthase small subunit: carA; phosphoribosylformylglycinamidine synthase subunit PurQ / glutaminase: purQ (RSP_2128).
* Urea-1-carboxylate => CO2. Urea-1-carboxylate + H2O <=> 2 CO2 + 2 Ammonia (R00005, EC 3.5.1.54). Catalysed by allophanate hydrolase: RSP_3449.
* Urea => Ammonia + HCO3-. Urea + 2 H2O <=> HCO3- + 2 Ammonia (R13420, EC 3.5.1.5). Catalysed by urease subunit alpha: ureC (RSP_6111); urease subunit beta: ureB (RSP_0308); urease subunit gamma: ureA (RSP_0309).
* 2-Oxoglutarate => L-Glutamate. L-Aspartate + 2-Oxoglutarate <=> Oxaloacetate + L-Glutamate (R00355, EC 2.6.1.1). Catalysed by aspartate aminotransferase: aatA (RSP_0763), RSP_3439.

[Modules complete in this genome]
* Ornithine biosynthesis, glutamate => ornithine (M00028)
* Arginine biosynthesis, ornithine => arginine (M00844)
